One subsystem of L_acidophilus_NCFM (cumbof/muODE), a genome-scale metabolic model of an organism or community that the file does not name: 12 reactions and 4 genes.

- ATP + Adenosine -> H+ + ADP + AMP in the cytosol. ATP:adenosine 5'-phosphotransferase (EC 2.7.1.74, 2.7.1.113, 2.7.1.145), no gene assigned.
- ATP + Thymidine -> H+ + ADP + dTMP in the cytosol. ATP:thymidine 5'-phosphotransferase (EC 2.7.1.145, 2.7.1.21), encoded by NC_006814_3_729.
- 5-10-Methylenetetrahydrofolate + dUMP + FMNH2 <-> H+ + FMN + Tetrahydrofolate + dTMP in the cytosol. TMDSf (EC 2.1.1.45), encoded by NC_006814_3_860.
- ATP + Deoxycytidine -> H+ + ADP + dCMP in the cytosol. ATP:deoxycitidine 5'-phosphotransferase (EC 2.7.1.74, 2.7.1.113, 2.7.1.145), no gene assigned.
- H2O + H+ + Cytidine -> NH3 + Uridine in the cytosol. Cytidine aminohydrolase (EC 3.5.4.5), no gene assigned.
- Deoxycytidine + NTP -> H+ + dCMP + NDP in the cytosol. NTP:deoxycitidine 5'-phosphotransferase (EC 2.7.1.74, 2.7.1.113, 2.7.1.145), no gene assigned.
- H2O + H+ + Deoxycytidine -> NH3 + Deoxyuridine in the cytosol. Deoxycytidine aminohydrolase (EC 3.5.4.5), no gene assigned.
- ATP + Deoxyuridine -> H+ + ADP + dUMP in the cytosol. ATP:deoxyuridine 5'-phosphotransferase (EC 2.7.1.145, 2.7.1.21), encoded by NC_006814_3_729.
- 5-10-Methylenetetrahydrofolate + dUMP -> Dihydrofolate + dTMP in the cytosol. 5,10-Methylenetetrahydrofolate:dUMP C-methyltransferase (EC 2.1.1.45), encoded by NC_006814_3_860.
- ATP + Deoxynucleoside <-> ADP + Deoxynucleoside 5'-phosphate in the cytosol. ATP:deoxynucleoside 5'-phosphotransferase (EC 2.7.1.74, 2.7.1.113, 2.7.1.145), encoded by NC_006814_3_1850 or NC_006814_3_1851 or NC_006814_3_729.
- H2O + H+ + 5'-Deoxy-5-fluorocytidine -> NH3 + Doxifluridine in the cytosol. 5'-deoxy-5-fluorocytidine aminohydrolase (EC 3.5.4.5), no gene assigned.
- ATP + Floxuridine -> ADP + 5-Fluorodeoxyuridine monophosphate in the cytosol. ATP:5-fluorodeoxyuridine 5'-phosphotransferase (EC 2.7.1.145, 2.7.1.21), encoded by NC_006814_3_729.

Genes: NC_006814_3_729, NC_006814_3_860, NC_006814_3_1850, NC_006814_3_1851

Subsystem: pyrimidine deoxyribonucleosides salvage